bin24.mdl (vicru93/Community-scale-metabolic-modelling-in-AD): Riboflavin metabolism
Organism: an organism or community that the file does not name
9 reactions and 7 genes.
The model file names no subsystems; reactions are grouped by the subsystem or pathway that their identifiers have in BiGG, VMH, KEGG or MetaCyc, so a group may be only a fragment of its pathway.

reaction | equation | compartment | EC | gene rule | PMID
D-ribulose 5-phosphate formate-lyase (L-3,4-dihydroxybutan-2-one 4-phosphate-forming) | D-Ribulose5-phosphate => Formate + H+ + 3-4-dihydroxy-2-butanone4-phosphate | cytosol | 4.1.99.12 | Veillonellaceae_bacterium.CDS.1412 | -
5-amino-6-(D-ribitylamino)uracil butanedionetransferase | 4--1-D-Ribitylamino-5-aminouracil + 3-4-dihydroxy-2-butanone4-phosphate => 2 H2O + Phosphate + H+ + 6-7-Dimethyl-8--1-D-ribityllumazine | cytosol | 2.5.1.78 | Veillonellaceae_bacterium.CDS.1413_mRNA and Veillonellaceae_bacterium.CDS.1413 | -
6,7-Dimethyl-8-(1-D-ribityl)lumazine:6,7-dimethyl-8-(1-D-ribityl)lumazine 2,3-butanediyltransferase | H+ + 2 6-7-Dimethyl-8--1-D-ribityllumazine => Riboflavin + 4--1-D-Ribitylamino-5-aminouracil | cytosol | 2.5.1.9 | Veillonellaceae_bacterium.CDS.1411_mRNA and Veillonellaceae_bacterium.CDS.1411 | -
ATP:riboflavin 5'-phosphotransferase | ATP + Riboflavin <=> ADP + FMN + H+ | cytosol | 2.7.1.26 | Veillonellaceae_bacterium.CDS.1030 | -
ATP:FMN adenylyltransferase | ATP + FMN => PPi + FAD | cytosol | 2.7.7.2 | Veillonellaceae_bacterium.CDS.1030 | -
GTP 7,8-8,9-dihydrolase (diphosphate-forming) | 3 H2O + GTP => PPi + Formate + 3 H+ + 2,5-Diamino-6-(5'-phosphoribosylamino)-4-pyrimidineone | cytosol | 3.5.4.25 | Veillonellaceae_bacterium.CDS.1412 | -
2,5-Diamino-6-hydroxy-4-(5-phosphoribosylamino)-pyrimidine 2-aminohydrolase | H2O + H+ + 2,5-Diamino-6-(5'-phosphoribosylamino)-4-pyrimidineone => NH3 + 5-Amino-6--5-phosphoribosylaminouracil | cytosol | 3.5.4.26 | Veillonellaceae_bacterium.CDS.1410 | -
5-amino-6-(5-phosphoribitylamino)uracil:NADP+ 1'-oxidoreductase | NADP + 5-Amino-6--5-phosphoribitylaminouracil <=> NADPH + H+ + 5-Amino-6--5-phosphoribosylaminouracil | cytosol | 1.1.1.193 | Veillonellaceae_bacterium.CDS.1410 | -
2,5-diamino-6-ribitylamino-4(3H)-pyrimidinone 5'-phosphate deaminase | H2O + H+ + 2,5-diamino-6-ribitylamino-4(3H)-pyrimidinone 5'-phosphate => NH3 + 5-Amino-6--5-phosphoribitylaminouracil | cytosol | 3.5.4.- | Veillonellaceae_bacterium.CDS.1410 | -